One subsystem of 1150773.3 (emmamglass/PATHGENN), a genome-scale metabolic model of Streptococcus pyogenes JRS4: 10 reactions and 14 genes.
The model file names no subsystems; reactions are grouped by the subsystem or pathway that their identifiers have in BiGG, VMH, KEGG or MetaCyc, so a group may be only a fragment of its pathway.
The model names genes by KEGG entries, such as spf:SpyM50332. These are probably homologs, not this organism's own genes.

reaction | equation | compartment | EC | gene rule | PMID
ALT | 2-Oxoglutarate + L-Alanine <=> Pyruvate + L-Glutamate | cytosol | 2.6.1.2 | spf:SpyM50332 | -
Glutamate-Ammonia Ligase | ATP + NH3 + L-Glutamate => L-Glutamine + ADP + Phosphate + H+ | cytosol | 6.3.1.2 | spf:SpyM50255 | -
GLUN | H2O + L-Glutamine => NH3 + L-Glutamate | cytosol | 3.5.1.2, 3.5.1.38, 6.3.5.4 | spa:M6_Spy0662 or haxi:HAALTHF_04080n or spy:SPy_0833 | -
Glucosamine--Fructose-6-Phosphate Aminotransferase (Isomerizing) | L-Glutamine + D-fructose-6-phosphate <=> L-Glutamate + D-Glucosamine phosphate | cytosol | 2.6.1.16 | spa:M6_Spy0972 or mas:Mahau_0167 | -
Succinate-Semialdehyde Dehydrogenase (Nad(P)+) | 4-Oxobutanoate + H2O + NADP <=> NADPH + Succinate + 2 H+ | cytosol | 1.2.1.16, 1.2.1.79 | spa:M6_Spy0807 | -
Succinate-semialdehyde dehydrogenase | H2O + NAD + 4-Oxobutanoate <=> NADH + Succinate + 2 H+ | cytosol | 1.2.1.16, 1.2.1.24 | spa:M6_Spy0807 | -
L-Asparagine:2-oxo-acid aminotransferase | L-Asparagine + 2-Oxo acid <=> 2-Oxosuccinamate + L-Amino acid | cytosol | 2.6.1.14 | spm:spyM18_0711 | -
ASNN | H2O + L-Asparagine => L-Aspartate + NH3 | cytosol | 3.5.1.1, 3.5.1.38 | lec:LGMK_02530 or frc:KX01_641 or spa:M6_Spy1509 | -
L-Aspartate ammonia-lyase | L-Aspartate <=> Fumarate + NH3 | cytosol | 3.5.1.38, 4.3.1.1 | nev:NTE_00759 | -
L-Aspartate:ammonia ligase (AMP-forming) | ATP + NH3 + L-Aspartate => PPi + AMP + 2 H+ + L-Asparagine | cytosol | 6.3.1.1, 6.3.5.4 | spa:M6_Spy1290 | -

Genes: spm:spyM18_0711, spf:SpyM50255, spa:M6_Spy0662, haxi:HAALTHF_04080n, spy:SPy_0833, lec:LGMK_02530, frc:KX01_641, spa:M6_Spy1509, nev:NTE_00759, spa:M6_Spy0972, mas:Mahau_0167, spf:SpyM50332, spa:M6_Spy0807, spa:M6_Spy1290

Subsystem: Alanine, aspartate and glutamate metabolism